SRR9222181.asm1 (Gibbons-Lab/2021_microbiome_course_data): Fructose and mannose metabolism
Organism: an organism or community that the file does not name
5 reactions and 5 genes.
The model file names no subsystems; reactions are grouped by the subsystem or pathway that their identifiers have in BiGG, VMH, KEGG or MetaCyc, so a group may be only a fragment of its pathway.

1. A6PAG
   ATP + D-Galactose → ADP + D-Galactose 6-phosphate + H+  (cytosol)

2. ABFPT2
   ATP + Beta-D-fructose → ADP + D-Fructose 6-phosphate + H+  (cytosol)

3. D Fructose 1 phosphate D glyceraldehyde 3 phosphate lyase, EC 4.1.2.13
   D-Fructose 1-phosphate ⇌ Dihydroxyacetone phosphate + D-Glyceraldehyde  (cytosol)
   Genes: k141_278_1

4. Mannose 1 phosphate guanylyltransferase, EC 2.7.7.13
   GTP + H+ + D-Mannose 1-phosphate → GDP-D-mannose + Diphosphate  (cytosol)
   Genes: k141_325_8 or k141_493_41 or k141_79_23

5. D sorbitol dehydrogenase  D fructose producing, EC 1.1.1.14, 1.1.1.15
   NAD+ + D-Sorbitol → D-Fructose + H+ + NADH  (cytosol)
   Genes: k141_813_10